# Phosphotransferase system (PTS) - Chlamydia trachomatis B/TZ1A828/OT
KEGG pathway ctz02060
Organism: Chlamydia trachomatis B/TZ1A828/OT (Prokaryotes > Bacteria > Chlamydiota > Chlamydia)
Projected from a reference pathway through KEGG orthologs, so not all of it need apply to this organism.
Class: Environmental Information Processing > Membrane transport

The phosphoenolpyruvate (PEP)-dependent phosphotransferase system (PTS) is a major mechanism used by bacteria for uptake of carbohydrates, particularly hexoses, hexitols, and disaccharides, where the source of energy is from PEP. The PTS consists of two general components, enzyme I (EI) and histidine phosphocarrier protein (HPr), and of membrane-bound sugar specific permeases (enzymes II). Each enzyme II (EII) complex consists of one or two hydrophobic integral membrane domains (domains C and D) and two hydrophilic domains (domains A and B). EII complexes may exist as distinct proteins or as a single multidomain protein. The PTS catalyzes the uptake of carbohydrates and their conversion into their respective phosphoesters during transport. There are four successive phosphoryl transfers in the PTS. Initial autophosphorylation of EI, using PEP as a substrate, is followed by transfer of the phosphoryl group from EI to HPr. EIIA catalyzes the self-phosphoryl transfer from HPr after which the phosphoryl group is transferred to histidine or cysteine residues of EIIB. The sugar is transported through the membrane-bound EIIC and is phosphorylated by the appropriate sugar-specific EIIB.

[Interactions and regulation (reference wiring, genes placed by orthology)]
ptsI activates ptsH by phosphorylation.
Nitrogen is linked to ptsN_2/CTB_2851 [ptsN] (relation type not given).

[Genes]
ptsH (CTB_3341): phosphocarrier protein HPr [K02784]
CTB_2851: PTS-family membrane transport protein IIA component [K02806; EC 2.7.1.-]
ptsN_2 (CTB_2861): PTS-family membrane transport protein IIA component [K02806; EC 2.7.1.-]
ptsI (CTB_3331): phosphoenolpyruvate-protein phosphotransferase [K08483; EC 2.7.3.9]
